p-cymene degradation to p-cumate in an organism or community that the file does not name
Subsystem of GCA_030284685.1 (dienerlab/2026_strain_course), a genome-scale metabolic model of an organism or community that the file does not name. It holds 5 reactions and 2 genes.

1. Benzaldehyde:NAD+ oxidoreductase, EC 1.2.1.28
   H2O + NAD + Benzaldehyde <=> 2 H+ + NADH + Benzoate  (cytosol)
   Genes: JASUZV010000005_1_59
   KEGG R01419, R01486; MetaNetX MNXR96365

2. Gentisate aldehyde:NAD+ oxidoreductase, EC 1.2.1.29
   H2O + NAD + Gentisate aldehyde <=> 2 H+ + NADH + Gentisate  (cytosol)
   Genes: JASUZV010000005_1_59
   KEGG R02655; MetaNetX MNXR105348

3. 4-Hydroxyphenylacetaldehyde:NAD+ oxidoreductase, EC 1.2.1.5
   H2O + NAD + 4-Hydroxyphenylacetaldehyde <=> 2 H+ + NADH + 4-Hydroxyphenylacetate  (cytosol)
   Genes: JASUZV010000005_1_59
   MetaNetX MNXR95004

4. 3,4-Dihydroxyphenylacetaldehyde:NAD+ oxidoreductase, EC 1.2.1.3
   H2O + NAD + Protocatechuatealdehyde <=> 2 H+ + NADH + Homoprotocatechuate  (cytosol)
   Genes: JASUZV010000005_1_59 or JASUZV010000009_1_120
   KEGG R03300; MetaNetX MNXR94831

5. p-cumic aldehyde:NAD+ oxidoreductase, EC 1.2.1.29
   H2O + NAD + Cuminaldehyde <=> 2 H+ + NADH + p-Cumate  (cytosol)
   Genes: JASUZV010000005_1_59
   KEGG R05235; MetaNetX MNXR109411

Genes: JASUZV010000005_1_59, JASUZV010000009_1_120